TBepi2754Balanced (celawson87/reverseEcology): Fructooligosaccharides(FOS) and Raffinose Utilization|Melibiose Utilization|Galactosylceramide and Sulfatide metabolism
Organism: an organism or community that the file does not name
4 reactions and 1 gene.

- H2O + Manninotriose => Galactose + Melibiose in the cytoplasm. rxn03838 (EC 3.2.1.22), encoded by kb|g.236047.CDS.1225.
- H2O + Melibiose <=> D-Glucose + Galactose in the cytoplasm. alpha-D-Glucoside glucohydrolase (EC 3.2.1.20, 3.2.1.22), encoded by kb|g.236047.CDS.1225.
- H2O + Stachyose => Galactose + Melitose in the cytoplasm. a-galactosidase (stachyose) (EC 3.2.1.22), encoded by kb|g.236047.CDS.1225.
- H2O + Melitose => Galactose + Sucrose in the cytoplasm. Raffinose galactohydrolase (EC 3.2.1.22), encoded by kb|g.236047.CDS.1225.